One subsystem of CP012830 (sDiegoMart/coralme), a genome-scale metabolic model of an organism or community that the file does not name: 6 reactions and 5 genes.
The model file names no subsystems; reactions are grouped by the subsystem or pathway that their identifiers have in BiGG, VMH, KEGG or MetaCyc, so a group may be only a fragment of its pathway.

reaction | equation | compartment | EC | gene rule | PMID
Malate synthase | H2O + Acetyl-CoA + Glyoxylate -> H+ + CoA + L-Malate | cytosol | 2.3.3.9 | G_PA14_06290 [AO353_07560] | -
Malic enzyme (NAD) | NAD+ + L-Malate -> NADH + Pyruvate + CO2 | cytosol | 1.1.1.38, 1.1.1.39, 1.1.1.40 | G_PA14_66680 [AO353_12460] | -
Malic enzyme (NADP) | NADP+ + L-Malate -> NADPH + Pyruvate + CO2 | cytosol | 1.1.1.40 | G_PA14_66680 [AO353_12460] | -
Inorganic diphosphatase | H2O + Diphosphate -> 2 Phosphate + H+ | cytosol | 3.6.1.1 | G_PA14_11690 [AO353_06595] | -
Phosphoenolpyruvate carboxylase | H2O + CO2 + Phosphoenolpyruvate -> Phosphate + H+ + Oxaloacetate | cytosol | 4.1.1.31 | G_PA14_16690 [AO353_16310] | -
Phosphoenolpyruvate carboxykinase | ATP + Oxaloacetate -> ADP + CO2 + Phosphoenolpyruvate | cytosol | 4.1.1.49 | G_PA14_68580 [AO353_11775] | -

Genes: G_PA14_06290, G_PA14_11690, G_PA14_16690, G_PA14_68580, G_PA14_66680

Subsystem: Anaplerotic Reactions